Cardiolipin Biosynthesis CL(18:0/16:1(9Z)/18:4(6Z,9Z,12Z,15Z)/22:5(4Z,7Z,10Z,13Z,16Z)) (SMP0212259)

Organism: Homo sapiens
Category: Metabolic

Description:
Cardiolipin (CL) is an important component of the inner mitochondrial membrane where it constitutes about 20% of the total lipid composition. It is essential for the optimal function of numerous enzymes that are involved in mitochondrial energy metabolism (Wikipedia). Cardiolipin biosynthesis occurs mainly in the mitochondria, but there also exists an alternative synthesis route for CDP-diacylglycerol that takes place in the endoplasmic reticulum. This second route may supplement this pathway. All membrane-localized enzymes are coloured dark green in the image. First, dihydroxyacetone phosphate (or glycerone phosphate) from glycolysis is used by the cytosolic enzyme glycerol-3-phosphate dehydrogenase [NAD(+)] to synthesize sn-glycerol 3-phosphate. Second, the mitochondrial outer membrane enzyme glycerol-3-phosphate acyltransferase esterifies an acyl-group to the sn-1 position of sn-glycerol 3-phosphate to form 1-acyl-sn-glycerol 3-phosphate (lysophosphatidic acid or LPA). Third, the enzyme 1-acyl-sn-glycerol-3-phosphate acyltransferase converts LPA into phosphatidic acid (PA or 1,2-diacyl-sn-glycerol 3-phosphate) by esterifying an acyl-group to the sn-2 position of the glycerol backbone. PA is then transferred to the inner mitochondrial membrane to continue cardiolipin synthesis. Fourth, magnesium-dependent phosphatidate cytidylyltransferase catalyzes the conversion of PA into CDP-diacylglycerol. Fifth, CDP-diacylglycerol--glycerol-3-phosphate 3-phosphatidyltransferase synthesizes phosphatidylglycerophosphate (PGP). Sixth, phosphatidylglycerophosphatase and protein-tyrosine phosphatase dephosphorylates PGP to form phosphatidylglycerol (PG). Last, cardiolipin synthase catalyzes the synthesis of cardiolipin by transferring a phosphatidyl group from a second CDP-diacylglycerol to PG. It requires a divalent metal cation cofactor.

Reactions among these elements:
1. Dihydroxyacetone phosphate + NADH => Glycerol 3-phosphate + NAD; catalysed by Glycerol-3-phosphate dehydrogenase [NAD(+)], cytoplasmic (GPD1)
2. LysoPA(18:0/0:0) + Palmitoleyl-CoA => PA(18:0/16:1(9Z)) + Coenzyme A; catalysed by 1-Acyl-sn-glycerol-3-phosphate acyltransferase epsilon (AGPAT5)
3. Cytidine triphosphate + PA(18:0/16:1(9Z)) => Pyrophosphate + CDP-DG(18:0/16:1(9Z)); catalysed by Phosphatidate cytidylyltransferase 2 (CDS2)
4. CDP-DG(18:0/16:1(9Z)) + Glycerol 3-phosphate => PGP(18:0/16:1(9Z)) + Cytidine monophosphate; catalysed by CDP-diacylglycerol--glycerol-3-phosphate 3-phosphatidyltransferase, mitochondrial (PGS1)

Proteins:
Glycerol-3-phosphate dehydrogenase [NAD(+)], cytoplasmic (GPD1, P21695); 1-Acyl-sn-glycerol-3-phosphate acyltransferase epsilon (AGPAT5, Q9NUQ2); Phosphatidate cytidylyltransferase 2 (CDS2, O95674); CDP-diacylglycerol--glycerol-3-phosphate 3-phosphatidyltransferase, mitochondrial (PGS1, Q32NB8); Phosphatidylglycerophosphatase and protein-tyrosine phosphatase 1 (PTPMT1, Q8WUK0); Cardiolipin synthase (CRLS1, Q9UJA2); Glycerol-3-phosphate acyltransferase

Genes in the diagram:
GPAM

Metabolites:
CDP-DG(18:0/16:1(9Z)); Coenzyme A; Cytidine monophosphate; Cytidine triphosphate; Dihydroxyacetone phosphate; Glycerol 3-phosphate; Heptadecanoyl-CoA; Hydrogen Ion; LysoPA(18:0/0:0); NAD; NADH; PA(18:0/16:1(9Z)); Palmitoleyl-CoA; PG(16:0/16:0); PGP(18:0/16:1(9Z)); Phosphate; Pyrophosphate; Water

References:
PMID 16678169, PMID 21173190, PMID 22409430, PMID 18238778, PMID 24549054, PMID 7772607, PMID 14702039, PMID 17974005